One subsystem of CL_bin_14_pep (JianfengLiu1/Biohydrogen_GEMs_iMeta), a genome-scale metabolic model of an organism or community that the file does not name: 28 reactions and 1 gene.
The model file names no subsystems; reactions are grouped by the subsystem or pathway that their identifiers have in BiGG, VMH, KEGG or MetaCyc, so a group may be only a fragment of its pathway.

1. CO2 transport via diffusion (extracellular to periplasm)
   CO2 [extracellular space] ⇌ CO2 [periplasm]
   Genes: none (spontaneous)

2. Hydrogen peroxide transport via diffusion (external)
   Hydrogen peroxide [extracellular space] ⇌ Hydrogen peroxide [periplasm]
   Genes: none (spontaneous)

3. H2O transport via diffusion (extracellular to periplasm)
   H2O [extracellular space] ⇌ H2O [periplasm]
   Genes: none (spontaneous)

4. Hydrogen transport via diffusion (extracellular to periplasm)
   Hydrogen [extracellular space] ⇌ Hydrogen [periplasm]
   Genes: CL_bin_14_GM001954

5. Methanol transport via diffusion (extracellular to periplasm)
   Methanol [extracellular space] ⇌ Methanol [periplasm]
   Genes: none (spontaneous)

6. Ammonia transport via diffusion (extracellular to periplasm)
   Ammonium [extracellular space] ⇌ Ammonium [periplasm]
   Genes: none (spontaneous)

7. Oxygen transport via diffusion (extracellular to periplasm)
   O2 [extracellular space] ⇌ O2 [periplasm]
   Genes: none (spontaneous)

Boundary reactions, extracellular space, both ways: L-alanine-D-glutamate-meso-2,6-diaminoheptanedioate-D-alanine; Agmatine; N-Acetyl-D-glucosamine(anhydrous)N-Acetylmuramic acid; Cadmium; Sn-Glycero-3-phosphocholine; Sn-Glycero-3-phospho-1-inositol; Glycerophosphoserine; Potassium; L-alanine-L-glutamate; L-Leucine; Manganese; Nitrite; Ornithine; Phosphate; Raffinose; D-Ribose; Sucrose; D-Tagatose; L-Valine; L-Xylulose; D-Xylose.

Subsystem: Transport, Outer Membrane Porin